One subsystem of Pseudogracilibacillus_sp_MAG_01_testmultiplegenomes (TheMEMOLab/SalmonMicrobialGenomeAtlas_SMGA), a genome-scale metabolic model of an organism or community that the file does not name: 6 reactions and 6 genes.

reaction | equation | compartment | EC | gene rule | PMID
Alanine dehydrogenase (EC 1.4.1.1) | L-alanine + Water + Nicotinamide adenine dinucleotide ⇌ proton + Nicotinamide adenine dinucleotide - reduced + Ammonium + Pyruvate | cytosol | - | Pseudogracilibacillus_sp._MAG_01__testmultiplegenomes.RAST.CDS.684 | -
Alanine Racemase | L-alanine ⇌ D-alanine | cytosol | 5.1.1.1 | Pseudogracilibacillus_sp._MAG_01__testmultiplegenomes.RAST.CDS.86 | -
D-alanine--D-alanine ligase (EC 6.3.2.4) | 2 D-alanine + ATP → ADP + D-Alanyl-D-alanine + proton + hydrogenphosphate | cytosol | - | - | -
L-Asparagine Amidohydrolase / Cyanoamino Acid Metabolism / Nitrogen Metabolism Ec:3.5.1.1 Ec:3.5.1.38 | L-asparagine + Water → L-aspartate + Ammonium | cytosol | - | Pseudogracilibacillus_sp._MAG_01__testmultiplegenomes.RAST.CDS.1200 | -
L-aspartase | L-aspartate → Fumarate + Ammonium | cytosol | 4.3.1.1 | Pseudogracilibacillus_sp._MAG_01__testmultiplegenomes.RAST.CDS.841 | -
Aspartate Transaminase | 2-Oxoglutarate + L-aspartate ⇌ L-glutamate + Oxaloacetate | cytosol | 2.6.1.1 | Pseudogracilibacillus_sp._MAG_01__testmultiplegenomes.RAST.CDS.1618 or Pseudogracilibacillus_sp._MAG_01__testmultiplegenomes.RAST.CDS.1331 | -

Genes: Pseudogracilibacillus_sp._MAG_01__testmultiplegenomes.RAST.CDS.684, Pseudogracilibacillus_sp._MAG_01__testmultiplegenomes.RAST.CDS.86, Pseudogracilibacillus_sp._MAG_01__testmultiplegenomes.RAST.CDS.841, Pseudogracilibacillus_sp._MAG_01__testmultiplegenomes.RAST.CDS.1618, Pseudogracilibacillus_sp._MAG_01__testmultiplegenomes.RAST.CDS.1331, Pseudogracilibacillus_sp._MAG_01__testmultiplegenomes.RAST.CDS.1200

Subsystem: Alanine and aspartate metabolism